S1SBMLmodel (Benjamin-Reyes-S/MitoCore-curation-workflow): Reactions with no subsystem
Organism: Homo sapiens
7 reactions and 2 genes.

- Glycogen C6H10O5 [extracellular space] <-> Glycogen C6H10O5 [cytosol]. Glycogen transport, no gene assigned.
- 2 ATP [cytosol] + L-Glutamine [cytosol] + H2O [cytosol] + HCO3- [cytosol] + 6.87569e-05 Pseudo-metabolite of protein ENSG00000084774 [sMOMENT] + 0.0167068 prot_pool pseudometabolite for unmeasured proteins [autoPACMEN] -> Carbamoyl phosphate [cytosol] + 2 ADP [cytosol] + L-Glutamate [cytosol] + 2 H [cytosol] + Orthophosphate [cytosol]. Carbamoyl-phosphate synthase (glutamine-hydrolysing) (EC 6.3.4.16, 6.3.5.5), encoded by CAD.
- L-Aspartate [cytosol] + Carbamoyl phosphate [cytosol] + 4.83933e-06 Pseudo-metabolite of protein ENSG00000084774 [sMOMENT] + 0.00117588 prot_pool pseudometabolite for unmeasured proteins [autoPACMEN] -> N-Carbamoyl-L-aspartate [cytosol] + H [cytosol] + Orthophosphate [cytosol]. Aspartate carbamoyltransferase (EC 2.1.3.2), encoded by CAD.
- N-Carbamoyl-L-aspartate [cytosol] + H [cytosol] + Orthophosphate [cytosol] + 4.83933e-06 Pseudo-metabolite of protein ENSG00000084774 [sMOMENT] + 0.00117588 prot_pool pseudometabolite for unmeasured proteins [autoPACMEN] -> L-Aspartate [cytosol] + Carbamoyl phosphate [cytosol]. Aspartate carbamoyltransferase (EC 2.1.3.2), encoded by CAD.
- N-Carbamoyl-L-aspartate [cytosol] + H [cytosol] + 4.45871e-06 Pseudo-metabolite of protein ENSG00000084774 [sMOMENT] + 0.0010834 prot_pool pseudometabolite for unmeasured proteins [autoPACMEN] -> (S)-Dihydroorotate [cytosol] + H2O [cytosol]. Dihydroorotase (EC 3.5.2.3), encoded by CAD.
- (S)-Dihydroorotate [cytosol] + Ubiquinone [mitochondrion] + 4.7201e-05 Pseudo-metabolite of protein ENSG00000102967 [sMOMENT] + 0.00202336 prot_pool pseudometabolite for unmeasured proteins [autoPACMEN] -> Orotate [cytosol] + Ubiquinol [mitochondrion]. Dihydoorotic acid dehydrogenase (quinone10) (EC 1.3.5.2, 1.3.1.14), encoded by DHODH.
- (S)-Dihydroorotate [cytosol] + H2O [cytosol] + 4.45871e-06 Pseudo-metabolite of protein ENSG00000084774 [sMOMENT] + 0.0010834 prot_pool pseudometabolite for unmeasured proteins [autoPACMEN] -> N-Carbamoyl-L-aspartate [cytosol] + H [cytosol]. Dihydroorotase (EC 3.5.2.3), encoded by CAD.